Viral life cycle - HIV-1 - Saccharolobus islandicus Y.G.57.14
KEGG pathway siy03250
Organism: Saccharolobus islandicus Y.G.57.14 (Prokaryotes > Archaea > Thermoproteota > Saccharolobus)
The steps and any description are KEGG's general ones. This genome's genes are matched to them by orthology.
Class: Genetic Information Processing > Information processing in viruses

Genes:
- YG5714_1805: DNA-directed RNA polymerase subunit E, RpoE2 [K15171]
- YG5714_1876: NusG antitermination factor [K15172]
- YG5714_1306: AAA ATPase central domain protein [K12196]
